ecoli_k12 (kshitijtandon/fisabio-gapseq-workshop): L-tyrosine degradation V (Stickland reaction)
Organism: an organism or community that the file does not name
12 reactions and 4 genes.

1. L-Tryptophan:2-oxoglutarate aminotransferase, EC 2.6.1.1, 2.6.1.57, 2.6.1.27
   2-Oxoglutarate + L-Tryptophan <-> L-Glutamate + Indolepyruvate  (cytosol)
   Genes: NP_415448.1 or NP_418478.1

2. 5-Hydroxy-L-tryptophan:2-oxoglutarate aminotransferase, EC 2.6.1.1, 2.6.1.57, 2.6.1.27
   2-Oxoglutarate + 5-Hydroxy-L-tryptophan <-> L-Glutamate + 5-Hydroxyindolepyruvate  (cytosol)
   Genes: NP_415448.1 or NP_418478.1

3. Indolelactate:NAD+ oxidoreductase, EC 1.1.1.110, 1.1.1.222
   NAD + Indolelactate <-> H+ + NADH + Indolepyruvate  (cytosol)
   Genes: NP_415898.1

4. Phenyllactate:NAD+ oxidoreductase, EC 1.1.1.110, 1.1.1.222
   NAD + PLCT <-> H+ + NADH + Phenylpyruvate  (cytosol)
   Genes: NP_415898.1

5. Phenyllactate:NADP+ oxidoreductase, EC 1.1.1.110, 1.1.1.222
   NADP + PLCT <-> H+ + NADPH + Phenylpyruvate  (cytosol)
   Genes: NP_415898.1

6. 4-hydroxyphenyllactate:NAD+ oxidoreductase, EC 1.1.1.110, 1.1.1.222
   NAD + HPL <-> H+ + NADH + p-hydroxyphenylpyruvate  (cytosol)
   Genes: NP_415898.1

7. (R)-3-(4-hydroxyphenyl)lactate:NAD+ 2-oxidoreductase, EC 1.1.1.110, 1.1.1.222
   NAD + (R)-3-(4-Hydroxyphenyl)lactate <-> H+ + NADH + p-hydroxyphenylpyruvate  (cytosol)
   Genes: NP_415898.1

8. 4-Hydroxyphenyllactate:NADP+ oxidoreductase, EC 1.1.1.110, 1.1.1.222
   NADP + HPL <-> H+ + NADPH + p-hydroxyphenylpyruvate  (cytosol)
   Genes: NP_415898.1

9. (R)-3-(4-hydroxyphenyl)lactate:NADP+ 2-oxidoreductase, EC 1.1.1.110, 1.1.1.222
   NADP + (R)-3-(4-Hydroxyphenyl)lactate <-> H+ + NADPH + p-hydroxyphenylpyruvate  (cytosol)
   Genes: NP_415898.1

10. 3-(aryl)acrylate reductase, EC 1.3.8.15
   (E)-Cinnamate + ETF-Reduced -> H+ + Phenylpropanoate + ETF-Oxidized  (cytosol)
   Genes: NP_416210.4

11. 3-(aryl)acrylate reductase, EC 1.3.8.15
   ETF-Reduced + (2E)-3-(1H-indol-3-yl)prop-2-enoate -> H+ + ETF-Oxidized + 3-(1H-indol-3-yl)propanoate  (cytosol)
   Genes: NP_416210.4

12. 3-(aryl)acrylate reductase, EC 1.3.8.15
   ETF-Reduced + 4-Coumarate -> H+ + ETF-Oxidized + Phloretate  (cytosol)
   Genes: NP_416210.4